Metabolic pathways - Moniliophthora roreri (part 7 of 9)
KEGG pathway mrr01100
Organism: Moniliophthora roreri (Eukaryotes > Fungi > Basidiomycetes > Agaricomycetes)
Genes are placed on KEGG's reference pathway by orthology. The organism may not use every step.

[Further reactions]
- alpha-D-Glucose <=> Dextrin. Dextrin + H2O <=> D-Glucose + Dextrin (R01791, EC 3.2.1.3). Catalysed by glucoamylase: Moror_1496.
- CMP <=> Cytidine. CMP + H2O <=> Cytidine + Orthophosphate (R00511, EC 3.1.3.5). Catalysed by 5'-nucleotidase: Moror_4909; 5'/3'-nucleotidase: Moror_6672, Moror_6674, Moror_6677.
- Cytidine <=> Uridine. Cytidine + H2O <=> Uridine + Ammonia (R01878, EC 3.5.4.5). Catalysed by cytidine deaminase: Moror_7243.
- Uracil <=> Pseudouridine 5'-phosphate. Uracil + D-Ribose 5-phosphate <=> Pseudouridine 5'-phosphate + H2O (R01055, EC 4.2.1.70). Catalysed by pseudouridylate synthase / pseudouridine kinase: Moror_17207.
- CMP <=> Cytidine. ATP + Cytidine <=> ADP + CMP (R00513, EC 2.7.1.48). Catalysed by uridine kinase: Moror_14330.
- CMP <=> Cytidine. UTP + Cytidine <=> UDP + CMP (R00516). Catalysed by uridine kinase: Moror_14330.
- CMP <=> Cytidine. GTP + Cytidine <=> GDP + CMP (R00517, EC 2.7.1.48). Catalysed by uridine kinase: Moror_14330.
- CMP <=> Cytidine. dATP + Cytidine <=> dADP + CMP (R01548). Catalysed by uridine kinase: Moror_14330.
- CMP <=> Cytidine. dGTP + Cytidine <=> dGDP + CMP (R02091). Catalysed by uridine kinase: Moror_14330.
- CMP <=> Cytidine. dCTP + Cytidine <=> dCDP + CMP (R02371). Catalysed by uridine kinase: Moror_14330.
- CMP <=> Cytidine. dUTP + Cytidine <=> dUDP + CMP (R02372). Catalysed by uridine kinase: Moror_14330.
- CTP <=> CDP. CTP + H2O <=> CDP + Orthophosphate (R00569, EC 3.6.1.5). Catalysed by Golgi apyrase: Moror_2733.
- CDP <=> CMP. ATP + CMP <=> ADP + CDP (R00512, EC 2.7.4.14). Catalysed by UMP-CMP kinase: Moror_14737.
- CDP <=> CMP. CDP + H2O <=> CMP + Orthophosphate (R00514, EC 3.6.1.5). Catalysed by Golgi apyrase: Moror_2733.
- UTP <=> UDP. UTP + H2O <=> UDP + Orthophosphate (R00159, EC 3.6.1.5). Catalysed by Golgi apyrase: Moror_2733.
- dUDP <=> dUMP. ATP + dUMP <=> ADP + dUDP (R02098, EC 2.7.4.9). Catalysed by dTMP kinase: Moror_789.
- dUMP <=> dCMP. dCMP + H2O <=> dUMP + Ammonia (R01663, EC 3.5.4.12). Catalysed by dCMP deaminase: Moror_16407.
- D-Proline <=> 1-Pyrroline-2-carboxylate. D-Proline + Oxygen <=> 1-Pyrroline-2-carboxylate + Hydrogen peroxide (R02894, EC 1.4.3.3). Catalysed by D-amino-acid oxidase: Moror_15161, Moror_7126, Moror_7127, Moror_9955.
- Cadaverine <=> 5-Aminopentanal. Cadaverine + H2O + Oxygen <=> 5-Aminopentanal + Ammonia + Hydrogen peroxide (R06740, EC 1.4.3.21). Catalysed by primary-amine oxidase: Moror_12827, Moror_2333, Moror_6708.
- (S)-2,3,4,5-Tetrahydropyridine-2-carboxylate <=> L-Pipecolate. L-Pipecolate + Oxygen <=> (S)-2,3,4,5-Tetrahydropyridine-2-carboxylate + Hydrogen peroxide (R02204, EC 1.5.3.7). Catalysed by sarcosine oxidase / L-pipecolate oxidase: Moror_1550.
- D-Serine <=> Pyruvate. D-Serine <=> Pyruvate + Ammonia (R00221, EC 4.3.1.18). Catalysed by D-serine ammonia-lyase: Moror_17220.
- L-Serine <=> Dehydroalanine. L-Serine <=> Dehydroalanine + H2O (R00590, EC 4.3.1.17). Catalysed by L-serine/L-threonine ammonia-lyase: Moror_10353, Moror_10360.
- L-Serine <=> L-Cysteine. L-Serine + Hydrogen sulfide <=> L-Cysteine + H2O (R00891, EC 4.2.1.22). Catalysed by cystathionine beta-synthase: Moror_7001.
- L-Serine <=> 5,10-Methylenetetrahydromethanopterin. L-Serine + 5,6,7,8-Tetrahydromethanopterin <=> 5,10-Methylenetetrahydromethanopterin + Glycine + H2O (R09099, EC 2.1.2.1). Catalysed by glycine hydroxymethyltransferase: Moror_7089.
- UDP-N-acetyl-alpha-D-glucosamine <=> Chitin. UDP-N-acetyl-alpha-D-glucosamine + Chitin <=> UDP + Chitin (R02335, EC 2.4.1.16). Catalysed by chitin synthase: Moror_10481, Moror_10996, Moror_17470, Moror_1988, Moror_4826, Moror_5872, Moror_6884, Moror_8757, Moror_8998.
- Chitin <=> N-Acetyl-D-glucosamine. Chitin + H2O <=> N-Acetyl-D-glucosamine + Chitin (R01206, EC 3.2.1.14). Catalysed by chitinase: Moror_10133, Moror_10572, Moror_10647, Moror_1230, Moror_13829, Moror_13879, Moror_14230, Moror_16088, Moror_16165, Moror_16462, Moror_17691, Moror_240, Moror_307, Moror_7069, Moror_7467, Moror_7564, Moror_7572, Moror_8042, Moror_8360, Moror_8614, Moror_8824, Moror_8851.
- Chitin <=> Chitosan. Chitin + n H2O <=> Chitosan + n Acetate (R02333, EC 3.5.1.41). Catalysed by chitin deacetylase: Moror_7352.
- Chitosan <=> D-Glucosaminide. Chitosan + H2O <=> D-Glucosaminide + Chitosan (R02833, EC 3.2.1.132). Catalysed by chitosanase: Moror_13977.
- Chitin <=> Chitobiose. Chitin + H2O <=> Chitobiose + Chitin (R02334, EC 3.2.1.14). Catalysed by chitinase: Moror_10133, Moror_10572, Moror_10647, Moror_1230, Moror_13829, Moror_13879, Moror_14230, Moror_16088, Moror_16165, Moror_16462, Moror_17691, Moror_240, Moror_307, Moror_7069, Moror_7467, Moror_7564, Moror_7572, Moror_8042, Moror_8360, Moror_8614, Moror_8824, Moror_8851.
- Chitobiose <=> N-Acetyl-D-glucosamine. Chitobiose + H2O <=> 2 N-Acetyl-D-glucosamine (R00022, EC 3.2.1.52). Catalysed by beta-N-acetylhexosaminidase: Moror_6131; hexosaminidase: Moror_12524, Moror_4903.
- Uroporphyrinogen I <=> Coproporphyrinogen I. Uroporphyrinogen I <=> Coproporphyrinogen I + 4 CO2 (R04972, EC 4.1.1.37). Catalysed by uroporphyrinogen decarboxylase: Moror_1454.
- Heme <=> Cytochrome c. Cytochrome c <=> Apocytochrome c + Heme (R02480, EC 4.4.1.17). Catalysed by cytochrome c heme-lyase: Moror_14849, Moror_17278.
- Heme <=> Heme O. Heme + H2O + trans,trans-Farnesyl diphosphate <=> Heme O + Diphosphate (R07411, EC 2.5.1.141). Catalysed by heme o synthase: Moror_22.
- Heme O <=> Heme A. Heme O + H2O + 2 Acceptor <=> Heme A + 2 Reduced acceptor (R07412, EC 1.17.99.9). Catalysed by heme a synthase: Moror_1063.
- Heme <=> Biliverdin. Heme + 6 Reduced ferredoxin + 3 Oxygen + 6 H+ <=> Biliverdin + Fe2+ + CO + 6 Oxidized ferredoxin + 3 H2O (R11579, EC 1.14.15.20). Catalysed by heme oxygenase (biliverdin-producing, ferredoxin): Moror_1168.
- Hydroxyproline <=> L-1-Pyrroline-3-hydroxy-5-carboxylate. Hydroxyproline + NAD+ <=> L-1-Pyrroline-3-hydroxy-5-carboxylate + NADH + H+ (R03291, EC 1.5.1.2). Catalysed by pyrroline-5-carboxylate reductase: Moror_6457.
- Hydroxyproline <=> L-1-Pyrroline-3-hydroxy-5-carboxylate. Hydroxyproline + NADP+ <=> L-1-Pyrroline-3-hydroxy-5-carboxylate + NADPH + H+ (R03293, EC 1.5.1.2). Catalysed by pyrroline-5-carboxylate reductase: Moror_6457.
- alpha-D-Ribose 1-phosphate <=> D-Ribose 5-phosphate (R01057, EC 5.4.2.2). Catalysed by phosphoglucomutase: Moror_14304.
- UMP <=> Uridine. UMP + H2O <=> Uridine + Orthophosphate (R00963, EC 3.1.3.5). Catalysed by 5'-nucleotidase: Moror_4909; 5'/3'-nucleotidase: Moror_6672, Moror_6674, Moror_6677.
- UMP <=> Uracil. UMP + Diphosphate <=> Uracil + 5-Phospho-alpha-D-ribose 1-diphosphate (R00966, EC 2.4.2.9). Catalysed by uracil phosphoribosyltransferase: Moror_16525, Moror_17578.
- UMP <=> Uridine. UTP + Uridine <=> UDP + UMP (R00967). Catalysed by uridine kinase: Moror_14330.
- UMP <=> Uridine. GTP + Uridine <=> GDP + UMP (R00968, EC 2.7.1.48). Catalysed by uridine kinase: Moror_14330.
- UMP <=> Uridine. ITP + Uridine <=> IDP + UMP (R00970). Catalysed by uridine kinase: Moror_14330.
- UMP <=> Uridine. dGTP + Uridine <=> dGDP + UMP (R01880). Catalysed by uridine kinase: Moror_14330.
- UMP <=> Uridine. dTTP + Uridine <=> dTDP + UMP (R02097). Catalysed by uridine kinase: Moror_14330.
- UMP <=> Uridine. dCTP + Uridine <=> dCDP + UMP (R02327). Catalysed by uridine kinase: Moror_14330.
- UMP <=> Uridine. dUTP + Uridine <=> dUDP + UMP (R02332). Catalysed by uridine kinase: Moror_14330.
- Riboflavin <=> FMN. FMN + H2O <=> Riboflavin + Orthophosphate (R00548, EC 3.1.3.2). Catalysed by acid phosphatase: Moror_4670, Moror_7178; low molecular weight phosphotyrosine protein phosphatase: Moror_462; lysosomal acid phosphatase: Moror_13296, Moror_13297, Moror_13299.
- Thiamin diphosphate <=> Thiamin triphosphate. Thiamin diphosphate + ADP <=> Thiamin triphosphate + AMP (R11319, EC 2.7.4.3). Catalysed by adenylate kinase: Moror_4743.
- 1-Phosphatidyl-D-myo-inositol <=> Inositol 1-phosphate. 1-Phosphatidyl-D-myo-inositol + H2O <=> Inositol 1-phosphate + 1,2-Diacyl-sn-glycerol (R03332, EC 3.1.4.11, 4.6.1.13). Catalysed by 1-phosphatidylinositol phosphodiesterase: Moror_14864, Moror_4204; phosphatidylinositol phospholipase C, delta: Moror_10542, Moror_139, Moror_17332.
- Inositol 1-phosphate <=> myo-Inositol. Inositol 1-phosphate + H2O <=> myo-Inositol + Orthophosphate (R01185, EC 3.1.3.25). Catalysed by myo-inositol-1(or 4)-monophosphatase: Moror_10468, Moror_1702.
- myo-Inositol + CDP-diacylglycerol <=> 1-Phosphatidyl-D-myo-inositol. CDP-diacylglycerol + myo-Inositol <=> CMP + 1-Phosphatidyl-D-myo-inositol (R01802, EC 2.7.8.11). Catalysed by CDP-diacylglycerol--inositol 3-phosphatidyltransferase: Moror_6416.
- 1-Phosphatidyl-D-myo-inositol <=> 1-Phosphatidyl-1D-myo-inositol 3-phosphate. ATP + 1-Phosphatidyl-D-myo-inositol <=> ADP + 1-Phosphatidyl-1D-myo-inositol 3-phosphate (R03362, EC 2.7.1.137). Catalysed by phosphatidylinositol 3-kinase: Moror_4590.
- 1-Phosphatidyl-D-myo-inositol <=> 1-Phosphatidyl-1D-myo-inositol 3-phosphate. 1-Phosphatidyl-1D-myo-inositol 3-phosphate + H2O <=> 1-Phosphatidyl-D-myo-inositol + Orthophosphate (R03363, EC 3.1.3.67). Catalysed by phosphatidylinositol-3,4,5-trisphosphate 3-phosphatase and dual-specificity protein phosphatase PTEN: Moror_12155.
- 1-Phosphatidyl-D-myo-inositol <=> 1-Phosphatidyl-1D-myo-inositol 4-phosphate. 1-Phosphatidyl-1D-myo-inositol 4-phosphate + H2O <=> 1-Phosphatidyl-D-myo-inositol + Orthophosphate (R11680, EC 3.1.3.-). Catalysed by phosphatidylinositol 4-phosphatase: Moror_271; phosphatidylinositol 4-phosphatase: Moror_824.
- 1-Phosphatidyl-1D-myo-inositol 4-phosphate <=> 1-Phosphatidyl-D-myo-inositol 4,5-bisphosphate. 1-Phosphatidyl-D-myo-inositol 4,5-bisphosphate + H2O <=> 1-Phosphatidyl-1D-myo-inositol 4-phosphate + Orthophosphate (R04404, EC 3.1.3.36). Catalysed by inositol polyphosphate 5-phosphatase INPP5B/F: Moror_14181; synaptojanin: Moror_8121.
- (GlcN)1 (Ino(acyl)-P)1 (Man)4 (EtN)1 (P)1 <=> (GlcN)1 (Ino(acyl)-P)1 (Man)4 (EtN)2 (P)2. Phosphatidylethanolamine + G00140 <=> 1,2-Diacyl-sn-glycerol + G00141 (R05923, EC 2.7.-.-). Catalysed by GPI ethanolamine phosphate transferase 2/3 subunit F: Moror_15128; GPI ethanolamine phosphate transferase 3 subunit O: Moror_1311.
- (GlcN)1 (Ino(acyl)-P)1 (Man)4 (EtN)2 (P)2 <=> (GlcN)1 (Ino(acyl)-P)1 (Man)4 (EtN)3 (P)3. Phosphatidylethanolamine + G00141 <=> 1,2-Diacyl-sn-glycerol + G00151 (R05924, EC 2.7.-.-). Catalysed by GPI ethanolamine phosphate transferase 2/3 subunit F: Moror_15128.
- Menaquinone <=> Menaquinol. Menaquinone + H+ + NADH <=> Menaquinol + NAD+ (R02964, EC 1.6.5.2). Catalysed by NAD(P)H dehydrogenase (quinone): Moror_8417.
- 4-Hydroxybenzoate <=> Benzoate. Benzoate + [Reduced NADPH---hemoprotein reductase] + Oxygen <=> 4-Hydroxybenzoate + [Oxidized NADPH---hemoprotein reductase] + H2O (R01295, EC 1.14.14.92). Catalysed by benzoate 4-monooxygenase: Moror_1895.
- 2-Polyprenyl-6-methoxyphenol <=> 2-Polyprenyl-6-methoxy-1,4-benzoquinone. 2-Polyprenyl-6-methoxyphenol + Oxygen <=> 2-Polyprenyl-6-methoxy-1,4-benzoquinone + H2O (R08773, EC 1.14.13.-). Catalysed by 4-hydroxy-3-polyprenylbenzoate 5-hydroxylase / 2-methoxy-6-polyprenylphenol 4-hydroxylase: Moror_14073.
- 2-Polyprenyl-6-methoxy-1,4-benzoquinone <=> 2-Polyprenyl-3-methyl-6-methoxy-1,4-benzoquinone. 2-Polyprenyl-6-methoxy-1,4-benzoquinone + S-Adenosyl-L-methionine <=> 2-Polyprenyl-3-methyl-6-methoxy-1,4-benzoquinone + S-Adenosyl-L-homocysteine (R08774). Catalysed by 2-methoxy-6-polyprenyl-1,4-benzoquinol methylase: Moror_13937.
- 2-Polyprenyl-3-methyl-6-methoxy-1,4-benzoquinone <=> 2-Polyprenyl-3-methyl-5-hydroxy-6-methoxy-1,4-benzoquinone. 2-Polyprenyl-3-methyl-6-methoxy-1,4-benzoquinone + Reduced acceptor + Oxygen <=> 2-Polyprenyl-3-methyl-5-hydroxy-6-methoxy-1,4-benzoquinone + Acceptor + H2O (R08775, EC 1.14.13.-). Catalysed by 3-demethoxyubiquinol 3-hydroxylase: Moror_14717.
- Sucrose <=> D-Glucose + D-Fructose. Sucrose + H2O <=> D-Fructose + D-Glucose (R00801, EC 3.2.1.20, 3.2.1.26). Catalysed by alpha-glucosidase: Moror_5294, Moror_6461; beta-fructofuranosidase: Moror_8257.
- alpha,alpha-Trehalose <=> D-Glucose. alpha,alpha-Trehalose + H2O <=> 2 D-Glucose (R00010, EC 3.2.1.28). Catalysed by alpha,alpha-trehalase: Moror_11604, Moror_3890, Moror_528.
- UDP-glucose <=> alpha,alpha'-Trehalose 6-phosphate. UDP-glucose + alpha-D-Glucose 6-phosphate <=> UDP + alpha,alpha'-Trehalose 6-phosphate (R02737, EC 2.4.1.15). Catalysed by trehalose 6-phosphate synthase: Moror_11; trehalose 6-phosphate synthase/phosphatase: Moror_4521.
- alpha,alpha'-Trehalose 6-phosphate <=> alpha,alpha-Trehalose. alpha,alpha'-Trehalose 6-phosphate + H2O <=> alpha,alpha-Trehalose + Orthophosphate (R02778, EC 3.1.3.12). Catalysed by trehalose 6-phosphate synthase/phosphatase: Moror_4521.
- Cellulose <=> Cellobiose. Cellulose + H2O <=> Cellulose + Cellobiose (R02886, EC 3.2.1.91). Catalysed by cellulose 1,4-beta-cellobiosidase: Moror_13759, Moror_4744, Moror_4745, Moror_4754, Moror_4757; cellulose 1,4-beta-cellobiosidase: Moror_14345, Moror_2116, Moror_8353, Moror_8354, Moror_8355.
- Cellobiose <=> D-Glucose. Cellobiose + H2O <=> 2 D-Glucose (R00306, EC 3.2.1.21). Catalysed by beta-glucosidase: Moror_16039; beta-glucosidase: Moror_1090, Moror_13881, Moror_14731, Moror_172, Moror_2994.
- Cellulose <=> Cellodextrin. Cellulose + H2O <=> Cellulose + Cellodextrin (R11307, EC 3.2.1.4). Catalysed by endoglucanase: Moror_14308, Moror_17575, Moror_445, Moror_5273, Moror_5602, Moror_6121.
- Cellodextrin <=> Cellobiose. Cellodextrin + (n-2) H2O <=> (n-2) D-Glucose + Cellobiose (R02887, EC 3.2.1.21). Catalysed by beta-glucosidase: Moror_16039; beta-glucosidase: Moror_1090, Moror_13881, Moror_14731, Moror_172, Moror_2994.
- Cellodextrin <=> Cellobiose (R11308, EC 3.2.1.4, 3.2.1.91). Catalysed by endoglucanase: Moror_14308, Moror_17575, Moror_445, Moror_5273, Moror_5602, Moror_6121; cellulose 1,4-beta-cellobiosidase: Moror_13759, Moror_4744, Moror_4745, Moror_4754, Moror_4757; cellulose 1,4-beta-cellobiosidase: Moror_14345, Moror_2116, Moror_8353, Moror_8354, Moror_8355.
- UDP-glucose <=> 1,3-beta-D-Glucan. UDP-glucose + 1,3-beta-D-Glucan <=> UDP + 1,3-beta-D-Glucan (R03118, EC 2.4.1.34). Catalysed by 1,3-beta-glucan synthase: Moror_13096, Moror_4678, Moror_6544.
- 1,3-beta-D-Glucan <=> D-Glucose. 1,3-beta-D-Glucan + H2O <=> D-Glucose + 1,3-beta-D-Glucan (R00308, EC 3.2.1.58). Catalysed by glucan 1,3-beta-glucosidase: Moror_10328, Moror_10330, Moror_10981, Moror_10985, Moror_12953, Moror_14336, Moror_15972, Moror_17900, Moror_2115, Moror_2119, Moror_3949, Moror_4742, Moror_6453, Moror_7904, Moror_830, Moror_8313, Moror_9052, Moror_9072.
- beta-D-Glucoside <=> D-Glucose. beta-D-Glucoside + H2O <=> D-Glucose + ROH (R03527, EC 3.2.1.21). Catalysed by beta-glucosidase: Moror_16039; beta-glucosidase: Moror_1090, Moror_13881, Moror_14731, Moror_172, Moror_2994.
- D-Glucuronolactone <=> D-Glucarate. D-Glucuronolactone + NAD+ + 2 H2O <=> D-Glucarate + NADH + H+ (R02957, EC 1.2.1.3). Catalysed by aldehyde dehydrogenase (NAD+): Moror_13156, Moror_14154, Moror_14806, Moror_16620, Moror_17523, Moror_1794, Moror_3161, Moror_7176, Moror_8849; aldehyde dehydrogenase family 7 member A1: Moror_10706.
- L-Xylulose <=> L-Arabitol. L-Arabitol + NAD+ <=> L-Xylulose + NADH + H+ (R01903, EC 1.1.1.12). Catalysed by L-arabinitol 4-dehydrogenase: Moror_11323, Moror_7008.
- O-Succinyl-L-homoserine <=> 2-Oxobutanoate. O-Succinyl-L-homoserine + H2O <=> 2-Oxobutanoate + Succinate + Ammonia (R00999, EC 2.5.1.48). Catalysed by cystathionine gamma-synthase: Moror_17516, Moror_6234.
- O-Succinyl-L-homoserine <=> L-Homocysteine. O-Succinyl-L-homoserine + Hydrogen sulfide <=> L-Homocysteine + Succinate (R01288, EC 2.5.1.48). Catalysed by cystathionine gamma-synthase: Moror_17516, Moror_6234.
- Indole-3-acetaldehyde <=> Indole-3-acetate. Indole-3-acetaldehyde + NAD+ + H2O <=> Indole-3-acetate + NADH + H+ (R02678, EC 1.2.1.3). Catalysed by aldehyde dehydrogenase (NAD+): Moror_13156, Moror_14154, Moror_14806, Moror_16620, Moror_17523, Moror_1794, Moror_3161, Moror_7176, Moror_8849; aldehyde dehydrogenase family 7 member A1: Moror_10706.
- (Indol-3-yl)acetamide <=> Indole-3-acetate. (Indol-3-yl)acetamide + H2O <=> Indole-3-acetate + Ammonia (R03096, EC 3.5.1.4). Catalysed by amidase: Moror_13174, Moror_15903, Moror_15919, Moror_412, Moror_4517, Moror_7272, Moror_8327, Moror_8328, Moror_8365.
- 3-Indoleacetonitrile <=> Indole-3-acetate. 3-Indoleacetonitrile + 2 H2O <=> Indole-3-acetate + Ammonia (R03093, EC 3.5.5.1). Catalysed by nitrilase: Moror_4663, Moror_4710, Moror_894.
- L-Tryptophan <=> Indolepyruvate. L-Tryptophan + 2-Oxoglutarate <=> Indolepyruvate + L-Glutamate (R00684, EC 2.6.1.27). Catalysed by tryptophan aminotransferase: Moror_14804, Moror_3409, Moror_9956.
- L-Formylkynurenine <=> Formylanthranilate. L-Formylkynurenine + H2O <=> Formylanthranilate + L-Alanine (R03936, EC 3.7.1.3). Catalysed by kynureninase: Moror_6443.
- Anthranilate <=> L-Kynurenine. L-Kynurenine + H2O <=> Anthranilate + L-Alanine (R00987, EC 3.7.1.3). Catalysed by kynureninase: Moror_6443.
- L-Kynurenine <=> 4-(2-Aminophenyl)-2,4-dioxobutanoate. L-Kynurenine + 2-Oxoglutarate <=> 4-(2-Aminophenyl)-2,4-dioxobutanoate + L-Glutamate (R01956, EC 2.6.1.7). Catalysed by kynurenine aminotransferase: Moror_17546.
- 3-Hydroxyanthranilate <=> Cinnavalininate. 2 3-Hydroxyanthranilate + 4 Oxygen <=> Cinnavalininate + 2 Superoxide + 2 Hydrogen peroxide + 2 H+ (R02670, EC 1.11.1.6). Catalysed by catalase: Moror_11548, Moror_14845, Moror_14865, Moror_16677, Moror_5311.
- Nicotinate D-ribonucleotide <=> Nicotinate. Nicotinate D-ribonucleotide + Diphosphate + ADP + Orthophosphate <=> Nicotinate + 5-Phospho-alpha-D-ribose 1-diphosphate + ATP + H2O + H+ (R01724, EC 6.3.4.21). Catalysed by nicotinate phosphoribosyltransferase: Moror_17.
- Nicotinate D-ribonucleotide <=> Deamino-NAD+. Deamino-NAD+ + H2O <=> AMP + Nicotinate D-ribonucleotide (R03004, EC 3.6.1.22). Catalysed by NAD+ diphosphatase: Moror_17820, Moror_8754.
- Nicotinate D-ribonucleotide <=> Nicotinate D-ribonucleoside. Nicotinate D-ribonucleotide + H2O <=> Nicotinate D-ribonucleoside + Orthophosphate (R03346, EC 3.1.3.5, 3.1.3.-). Catalysed by 5'-nucleotidase: Moror_4909; 5'/3'-nucleotidase: Moror_6672, Moror_6674, Moror_6677; pyrimidine and pyridine-specific 5'-nucleotidase: Moror_1766, Moror_7413.
- Nicotinate D-ribonucleoside <=> Nicotinate. Nicotinate D-ribonucleoside + Orthophosphate <=> Nicotinate + alpha-D-Ribose 1-phosphate + H+ (R02295, EC 2.4.2.1). Catalysed by purine-nucleoside phosphorylase: Moror_4659.
- Nicotinate D-ribonucleotide <=> Nicotinate D-ribonucleoside. Nicotinate D-ribonucleotide + ADP <=> Nicotinate D-ribonucleoside + ATP (R03347, EC 2.7.1.173). Catalysed by nicotinamide/nicotinate riboside kinase: Moror_16307.
- NAD+ <=> NADP+. ATP + NAD+ <=> ADP + NADP+ (R00104, EC 2.7.1.23). Catalysed by NAD+ kinase: Moror_9035.
- NAD+ <=> Nicotinamide. NAD+ + Histone N6-acetyl-L-lysine + H2O <=> Nicotinamide + Histone-L-lysine + O-Acetyl-ADP-ribose + H+ (R10633, EC 2.3.1.286). Catalysed by NAD-dependent protein deacetylase SIR2: Moror_399, Moror_8451; NAD-dependent protein deacetylase/lipoamidase sirtuin 4: Moror_14050; NAD-dependent protein deacetylase sirtuin 5: Moror_17652, Moror_7172.
- NAD+ <=> Nicotinamide. NAD+ + Protein N6-acetyl-L-lysine + H2O <=> Nicotinamide + Protein lysine + O-Acetyl-ADP-ribose + H+ (R10634, EC 2.3.1.286). Catalysed by NAD-dependent protein deacetylase SIR2: Moror_399, Moror_8451; NAD-dependent protein deacetylase/lipoamidase sirtuin 4: Moror_14050; NAD-dependent protein deacetylase sirtuin 5: Moror_17652, Moror_7172.
- NAD+ <=> NADP+. NADPH + NAD+ + H+ <=> NADP+ + NADH + H+ (R13176, EC 7.1.1.1). Catalysed by proton-translocating NAD(P)+ transhydrogenase: Moror_8006.
- dGDP <=> dGTP. dGTP + Pyruvate <=> dGDP + Phosphoenolpyruvate (R01858, EC 2.7.1.40). Catalysed by pyruvate kinase: Moror_915.
- dGDP <=> dGMP. ATP + dGMP <=> ADP + dGDP (R02090, EC 2.7.4.8). Catalysed by guanylate kinase: Moror_6932.
- dCDP <=> dCMP. ATP + dCMP <=> ADP + dCDP (R01665, EC 2.7.4.14). Catalysed by UMP-CMP kinase: Moror_14737.
- Links Enzyme N6-(lipoyl)lysine + 4-Methyl-2-oxopentanoate and [Dihydrolipoyllysine-residue (2-methylpropanoyl)transferase] S-(3-methylbutanoyl)dihydrolipoyllysine. 4-Methyl-2-oxopentanoate + Enzyme N6-(lipoyl)lysine <=> [Dihydrolipoyllysine-residue (2-methylpropanoyl)transferase] S-(3-methylbutanoyl)dihydrolipoyllysine + CO2 (R01702, EC 1.2.4.4). Catalysed by 2-oxoisovalerate dehydrogenase E1 component subunit alpha: Moror_12398; 2-oxoisovalerate dehydrogenase E1 component subunit beta: Moror_8366.
- 1,4-beta-D-Mannan <=> D-Mannose. 1,4-beta-D-Mannan + (n-1) H2O <=> n D-Mannose (R01332, EC 3.2.1.78). Catalysed by mannan endo-1,4-beta-mannosidase: Moror_1252, Moror_16096, Moror_3211, Moror_3215, Moror_6540.
- Formate <=> CO2. Formate + NAD+ <=> H+ + CO2 + NADH (R00519, EC 1.17.1.9). Catalysed by formate dehydrogenase: Moror_10914, Moror_13505, Moror_13730, Moror_3940, Moror_6768, Moror_7850.
- Oxalate <=> Oxalyl-CoA. ATP + Oxalate + CoA <=> AMP + Diphosphate + Oxalyl-CoA (R01558, EC 6.2.1.8). Catalysed by oxalate---CoA ligase: Moror_12696.
- 4-Guanidinobutanamide <=> 4-Guanidinobutanoate. 4-Guanidinobutanamide + H2O <=> 4-Guanidinobutanoate + Ammonia (R03180, EC 3.5.1.4). Catalysed by amidase: Moror_13174, Moror_15903, Moror_15919, Moror_412, Moror_4517, Moror_7272, Moror_8327, Moror_8328, Moror_8365.
- D-Arginine <=> 5-Guanidino-2-oxopentanoate. D-Arginine + H2O + Oxygen <=> 5-Guanidino-2-oxopentanoate + Ammonia + Hydrogen peroxide (R02923, EC 1.4.3.3). Catalysed by D-amino-acid oxidase: Moror_15161, Moror_7126, Moror_7127, Moror_9955.
- Pyridoxal phosphate <=> Pyridoxamine phosphate. Pyridoxamine phosphate + H2O + Oxygen <=> Pyridoxal phosphate + Ammonia + Hydrogen peroxide (R00277, EC 1.4.3.5). Catalysed by pyridoxamine 5'-phosphate oxidase: Moror_1748, Moror_1756.
- Pyridoxamine phosphate <=> Pyridoxamine. ATP + Pyridoxamine <=> ADP + Pyridoxamine phosphate (R02493, EC 2.7.1.35). Catalysed by pyridoxine kinase: Moror_6915.
- Pyridoxamine phosphate <=> Pyridoxamine. Pyridoxamine + Orthophosphate <=> Pyridoxamine phosphate + H2O (R02494, EC 3.1.3.74). Catalysed by pyridoxal phosphate phosphatase PHOSPHO2: Moror_6779.
- D-Gluconic acid <=> D-Glucono-1,5-lactone. D-Glucono-1,5-lactone + H2O <=> D-Gluconic acid (R01519, EC 3.1.1.17). Catalysed by gluconolactonase: Moror_10434.
- D-Gluconic acid <=> 6-Phospho-D-gluconate. ATP + D-Gluconic acid <=> ADP + 6-Phospho-D-gluconate (R01737, EC 2.7.1.12). Catalysed by gluconokinase: Moror_10305.
- 2-Dehydro-3-deoxy-D-gluconate <=> (4S)-4,6-Dihydroxy-2,5-dioxohexanoate. 2-Dehydro-3-deoxy-D-gluconate + NAD+ <=> (4S)-4,6-Dihydroxy-2,5-dioxohexanoate + NADH + H+ (R01542, EC 1.1.1.127). Catalysed by 2-dehydro-3-deoxy-D-gluconate 5-dehydrogenase: Moror_10889.
- O-Phospho-L-serine <=> L-Cysteine. O-Phospho-L-serine + Hydrogen sulfide <=> L-Cysteine + Orthophosphate (R07274, EC 2.5.1.47). Catalysed by cysteine synthase: Moror_14689, Moror_4632.
- Thiamine <=> 5-(2-Hydroxyethyl)-4-methylthiazole + 4-Amino-5-hydroxymethyl-2-methylpyrimidine. Thiamine + H2O <=> 4-Amino-5-hydroxymethyl-2-methylpyrimidine + 5-(2-Hydroxyethyl)-4-methylthiazole + H+ (R02133, EC 3.5.99.2). Catalysed by hydroxymethylpyrimidine/phosphomethylpyrimidine kinase / thiaminase: Moror_11019.
- N-Formyl-4-amino-5-aminomethyl-2-methylpyrimidine <=> 4-Amino-5-aminomethyl-2-methylpyrimidine. N-Formyl-4-amino-5-aminomethyl-2-methylpyrimidine + H2O <=> 4-Amino-5-aminomethyl-2-methylpyrimidine + Formate (R11313, EC 3.5.1.-). Catalysed by formylaminopyrimidine deformylase / aminopyrimidine aminohydrolase: Moror_7684.
- 4-Amino-5-aminomethyl-2-methylpyrimidine <=> 4-Amino-5-hydroxymethyl-2-methylpyrimidine. 4-Amino-5-aminomethyl-2-methylpyrimidine + H2O <=> 4-Amino-5-hydroxymethyl-2-methylpyrimidine + Ammonia (R09993, EC 3.5.99.2, 3.5.99.-). Catalysed by hydroxymethylpyrimidine/phosphomethylpyrimidine kinase / thiaminase: Moror_11019; formylaminopyrimidine deformylase / aminopyrimidine aminohydrolase: Moror_7684.
- Estrone <=> Estradiol-17beta. Estradiol-17beta + NAD+ <=> Estrone + NADH + H+ (R02352, EC 1.1.1.62). Catalysed by 17beta-estradiol 17-dehydrogenase / very-long-chain 3-oxoacyl-CoA reductase: Moror_1485.
- Estriol <=> 16alpha-Hydroxyestrone. Estriol + NAD+ <=> 16alpha-Hydroxyestrone + NADH + H+ (R04681, EC 1.1.1.62). Catalysed by 17beta-estradiol 17-dehydrogenase / very-long-chain 3-oxoacyl-CoA reductase: Moror_1485.
- Estriol <=> 16alpha-Hydroxyestrone. Estriol + NADP+ <=> 16alpha-Hydroxyestrone + NADPH + H+ (R04682, EC 1.1.1.62). Catalysed by 17beta-estradiol 17-dehydrogenase / very-long-chain 3-oxoacyl-CoA reductase: Moror_1485.
- Estrone <=> Estradiol-17beta. Estradiol-17beta + NADP+ <=> Estrone + NADPH + H+ (R02353, EC 1.1.1.62). Catalysed by 17beta-estradiol 17-dehydrogenase / very-long-chain 3-oxoacyl-CoA reductase: Moror_1485.
- dTMP <=> dTDP. dTDP + H2O <=> dTMP + Orthophosphate (R02092, EC 3.6.1.5). Catalysed by Golgi apyrase: Moror_2733.
- dTDP <=> dTTP. dTTP + H2O <=> dTDP + Orthophosphate (R02095, EC 3.6.1.5). Catalysed by Golgi apyrase: Moror_2733.
- Thymidine <=> dTMP. dTMP + H2O <=> Thymidine + Orthophosphate (R01569, EC 3.1.3.5, 3.1.3.89). Catalysed by 5'-nucleotidase: Moror_4909; 5'/3'-nucleotidase: Moror_6672, Moror_6674, Moror_6677; 5'-deoxynucleotidase: Moror_16792.
- 8-Amino-7-oxononanoate <=> 7,8-Diaminononanoate. Spermidine + 8-Amino-7-oxononanoate <=> N-(3-Aminopropyl)-4-aminobutanal + 7,8-Diaminononanoate (R13517, EC 2.6.1.127). Catalysed by bifunctional dethiobiotin synthetase / spermidine---8-amino-7-oxononanoate transaminase: Moror_4589.
- 7,8-Diaminononanoate <=> 8-Amino-7-(carboxyamino)nonanoate. 7,8-Diaminononanoate + CO2 <=> 8-Amino-7-(carboxyamino)nonanoate (R12933, EC 6.3.3.3). Catalysed by bifunctional dethiobiotin synthetase / spermidine---8-amino-7-oxononanoate transaminase: Moror_4589.
- Biotin <=> Biotinyl-5'-AMP. ATP + Biotin <=> Diphosphate + Biotinyl-5'-AMP (R01074, EC 6.3.4.10, 6.3.4.11, 6.3.4.15, 6.3.4.9). Catalysed by biotin---protein ligase: Moror_6357.
- Biotinyl-5'-AMP <=> Holo-[carboxylase]. Biotinyl-5'-AMP + Apo-[carboxylase] <=> AMP + Holo-[carboxylase] (R05145, EC 6.3.4.10, 6.3.4.11, 6.3.4.15, 6.3.4.9). Catalysed by biotin---protein ligase: Moror_6357.
- Urea <=> Urea-1-carboxylate. ATP + Urea + HCO3- <=> ADP + Orthophosphate + Urea-1-carboxylate (R00774, EC 6.3.4.6). Catalysed by urea/guanidine carboxylase: Moror_4136.
- Urea <=> HCO3-. Urea + 2 H2O <=> HCO3- + 2 Ammonia (R13420, EC 3.5.1.5). Catalysed by urease: Moror_784.
- HCO3- <=> CO2. HCO3- + H+ <=> CO2 + H2O (R10092, EC 4.2.1.1). Catalysed by carbonic anhydrase: Moror_12883, Moror_17796, Moror_2872, Moror_834.
- Starch <=> alpha-D-Glucose. Starch + H2O <=> D-Glucose + Starch (R01790, EC 3.2.1.3). Catalysed by glucoamylase: Moror_1496.
- Starch <=> Dextrin. Starch <=> Dextrin + Maltose (R02112, EC 3.2.1.1). Catalysed by alpha-amylase: Moror_14354, Moror_4374.
- Maltodextrin <=> Maltose. Maltodextrin + H2O <=> Maltose (R11262, EC 3.2.1.1). Catalysed by alpha-amylase: Moror_14354, Moror_4374.
- Maltose <=> D-Glucose. Maltose + H2O <=> 2 D-Glucose (R00028, EC 3.2.1.20). Catalysed by alpha-glucosidase: Moror_5294, Moror_6461.
- 6-Pyruvoyltetrahydropterin <=> 6-Lactoyl-5,6,7,8-tetrahydropterin. 6-Lactoyl-5,6,7,8-tetrahydropterin + NADP+ <=> 6-Pyruvoyltetrahydropterin + NADPH + H+ (R04285, EC 1.1.1.184). Catalysed by carbonyl reductase 1: Moror_6831.
- 7,8-Dihydrobiopterin <=> Sepiapterin. 7,8-Dihydrobiopterin + NADP+ <=> Sepiapterin + NADPH + H+ (R02975, EC 1.1.1.184). Catalysed by carbonyl reductase 1: Moror_6831.
- Tetrahydrobiopterin <=> 7,8-Dihydrobiopterin. Tetrahydrobiopterin + NADP+ <=> 7,8-Dihydrobiopterin + NADPH + H+ (R11765, EC 1.5.1.3). Catalysed by dihydrofolate reductase: Moror_9704.
- Naringenin <=> Naringenin 7-O-beta-D-glucoside. Naringenin 7-O-beta-D-glucoside + H2O <=> Naringenin + beta-D-Glucose (R13081, EC 3.2.1.21). Catalysed by beta-glucosidase: Moror_1090, Moror_13881, Moror_14731, Moror_172, Moror_2994.
- Tyramine <=> 4-Hydroxyphenylacetaldehyde. Tyramine + H2O + Oxygen <=> 4-Hydroxyphenylacetaldehyde + Ammonia + Hydrogen peroxide (R02382, EC 1.4.3.21). Catalysed by primary-amine oxidase: Moror_12827, Moror_2333, Moror_6708.
- Very-long-chain acyl-CoA <=> Very-long-chain trans-2,3-dehydroacyl-CoA. Very-long-chain acyl-CoA + NADP+ <=> Very-long-chain trans-2,3-dehydroacyl-CoA + NADPH + H+ (R10828, EC 1.3.1.93). Catalysed by very-long-chain enoyl-CoA reductase: Moror_17838.
- 1,3-Diaminopropane <=> 3-Aminopropanal. 1,3-Diaminopropane + Oxygen + H2O <=> 3-Aminopropanal + Ammonia + Hydrogen peroxide (R03139, EC 1.4.3.21). Catalysed by primary-amine oxidase: Moror_12827, Moror_2333, Moror_6708.
- (S)-4-Hydroxymandelonitrile <=> Dhurrin. Dhurrin + H2O <=> (S)-4-Hydroxymandelonitrile + beta-D-Glucose (R10035, EC 3.2.1.21). Catalysed by beta-glucosidase: Moror_16039; beta-glucosidase: Moror_1090, Moror_13881, Moror_14731, Moror_172, Moror_2994.
- Sphinganine <=> Sphinganine 1-phosphate. ATP + Sphinganine <=> ADP + Sphinganine 1-phosphate (R02976, EC 2.7.1.91). Catalysed by sphingosine kinase: Moror_16723.
- Sphinganine 1-phosphate <=> Ethanolamine phosphate. Sphinganine 1-phosphate <=> Ethanolamine phosphate + Hexadecanal (R02464, EC 4.1.2.27). Catalysed by sphinganine-1-phosphate aldolase: Moror_15394.
- Sphinganine <=> Dihydroceramide. Dihydroceramide + H2O <=> Fatty acid + Sphinganine (R06518, EC 3.5.1.23). Catalysed by dihydroceramidase: Moror_15978, Moror_15979; neutral ceramidase: Moror_7901.
- Dihydroceramide <=> Phytoceramide. Dihydroceramide + 2 Ferrocytochrome b5 + Oxygen + 2 H+ <=> Phytoceramide + 2 Ferricytochrome b5 + H2O (R06526, EC 1.14.18.5). Catalysed by sphinganine C4-monooxygenase: Moror_6907.
